Cardiolipin Biosynthesis CL(18:0/20:2(11Z,14Z)/16:0/16:0) (SMP0290373)

Organism: Mus musculus
Category: Metabolite Pathway / Metabolic

Description
Cardiolipin (CL) is an important component of the inner mitochondrial membrane where it constitutes about 20% of the total lipid composition. It is essential for the optimal function of numerous enzymes that are involved in mitochondrial energy metabolism (Wikipedia). Cardiolipin biosynthesis occurs mainly in the mitochondria, but there also exists an alternative synthesis route for CDP-diacylglycerol that takes place in the endoplasmic reticulum. This second route may supplement this pathway. All membrane-localized enzymes are coloured dark green in the image. First, dihydroxyacetone phosphate (or glycerone phosphate) from glycolysis is used by the cytosolic enzyme glycerol-3-phosphate dehydrogenase [NAD(+)] to synthesize sn-glycerol 3-phosphate. Second, the mitochondrial outer membrane enzyme glycerol-3-phosphate acyltransferase esterifies an acyl-group to the sn-1 position of sn-glycerol 3-phosphate to form 1-acyl-sn-glycerol 3-phosphate (lysophosphatidic acid or LPA). Third, the enzyme 1-acyl-sn-glycerol-3-phosphate acyltransferase converts LPA into phosphatidic acid (PA or 1,2-diacyl-sn-glycerol 3-phosphate) by esterifying an acyl-group to the sn-2 position of the glycerol backbone. PA is then transferred to the inner mitochondrial membrane to continue cardiolipin synthesis. Fourth, magnesium-dependent phosphatidate cytidylyltransferase catalyzes the conversion of PA into CDP-diacylglycerol. Fifth, CDP-diacylglycerol--glycerol-3-phosphate 3-phosphatidyltransferase synthesizes phosphatidylglycerophosphate (PGP). Sixth, phosphatidylglycerophosphatase and protein-tyrosine phosphatase dephosphorylates PGP to form phosphatidylglycerol (PG). Last, cardiolipin synthase catalyzes the synthesis of cardiolipin by transferring a phosphatidyl group from a second CDP-diacylglycerol to PG. It requires a divalent metal cation cofactor.

Proteins
Glycerol-3-phosphate dehydrogenase [NAD(+)], cytoplasmic (Gpd1, P13707); Glycerol-3-phosphate dehydrogenase [NAD(+)], cytoplasmic (Gpd1, Q5DTS5); 1-Acyl-sn-glycerol-3-phosphate acyltransferase epsilon (Agpat5, Q9D1E8); 1-acyl-sn-glycerol-3-phosphate acyltransferase epsilon (Agpat5, Q8CGN6); Phosphatidate cytidylyltransferase 2 (Cds2, Q99L43); Phosphatidate cytidylyltransferase 2 (Cds2, Q6NSU1); CDP-diacylglycerol--glycerol-3-phosphate 3-phosphatidyltransferase, mitochondrial (Pgs1, Q8BHF7); CDP-diacylglycerol--glycerol-3-phosphate 3-phosphatidyltransferase, mitochondrial (Pgs1, Q8R4R7); Phosphatidylglycerophosphatase and protein-tyrosine phosphatase 1 (Ptpmt1, Q66GT5); Phosphatidylglycerophosphatase and protein-tyrosine phosphatase 1 (Ptpmt1, Q9D622); Glycerol-3-phosphate acyltransferase; Cardiolipin synthase

Genes in the diagram
Gpam, Crls1

Metabolites
CDP-DG(16:0/16:0); Coenzyme A; Cytidine monophosphate; Cytidine triphosphate; Dihydroxyacetone phosphate; Eicosadienoyl-CoA; Glycerol 3-phosphate; Heptadecanoyl-CoA; Hydrogen Ion; LysoPA(18:0/0:0); NAD; NADH; PA(18:0/20:2(11Z,14Z)); PG(16:0/16:0); Phosphate; Pyrophosphate; Water

Reactions among these elements
1. Dihydroxyacetone phosphate + NADH => Glycerol 3-phosphate + NAD; catalysed by Glycerol-3-phosphate dehydrogenase [NAD(+)], cytoplasmic (Gpd1)
2. LysoPA(18:0/0:0) + Eicosadienoyl-CoA => Coenzyme A + PA(18:0/20:2(11Z,14Z)); catalysed by 1-Acyl-sn-glycerol-3-phosphate acyltransferase epsilon

References
PMID 3027100, PMID 3755721, PMID 3015943, PMID 1721057, PMID 16682971, PMID 16141072